De Novo Triacylglycerol Biosynthesis TG(i-21:0/i-15:0/i-16:0) (SMP0107740, PW108781)

Organism: Rattus norvegicus
Category: Metabolic

Description:
A triglyceride (TG, triacylglycerol, TAG, or triacylglyceride) is an ester derived from glycerol and three fatty acids. Triglycerides are the main constituents of body fat in humans and other animals, as well as vegetable fat. They are also present in the blood to enable the bidirectional transference of adipose fat and blood glucose from the liver, and are a major component of human skin oils (Wikipedia). De novo biosynthesis of triglycerides is also known as the phosphatidic acid pathway, and it is mainly associated with the liver and adipose tissue. All membrane-localized enzymes are coloured dark green in the image. First, dihydroxyacetone phosphate (or glycerone phosphate) from glycolysis is used by the cytosolic enzyme glycerol-3-phosphate dehydrogenase [NAD(+)] to synthesize sn-glycerol 3-phosphate. Second, the mitochondrial outer membrane enzyme glycerol-3-phosphate acyltransferase esterifies an acyl-group to the sn-1 position of sn-glycerol 3-phosphate to form 1-acyl-sn-glycerol 3-phosphate (lysophosphatidic acid or LPA). The next three steps are localized to the endoplasmic reticulum membrane. The enzyme 1-acyl-sn-glycerol-3-phosphate acyltransferase converts LPA into phosphatidic acid (1,2-diacyl-sn-glycerol 3-phosphate) by esterifying an acyl-group to the sn-2 position of the glycerol backbone. Next, magnesium-dependent phosphatidate phosphatase catalyzes the conversion of phosphatidic acid into diacylglycerol. Last, the enzyme diacylglycerol O-acyltransferase synthesizes triacylglycerol from diacylglycerol and a fatty acyl-CoA.

Reactions and transport:
1. NADH + Dihydroxyacetone phosphate + Hydrogen Ion => NAD + Glycerol 3-phosphate; catalyst: Glycerol-3-phosphate dehydrogenase [NAD(+)], cytoplasmic (Gpd1l)
2. Isoheneicosanoyl-CoA + Glycerol 3-phosphate => Coenzyme A + LPA(i-21:0/0:0); catalyst: Glycerol-3-phosphate acyltransferase 2, mitochondrial (Gpat2)
3. Transport: LPA(i-21:0/0:0) [Mitochondrial Outer Membrane] => LPA(i-21:0/0:0) [Endoplasmic Reticulum Membrane]
4. Isopentadecanoyl-CoA + LPA(i-21:0/0:0) => Coenzyme A + PA(i-21:0/i-15:0); catalyst: 1-acylglycerol-3-phosphate O-acyltransferase 1
5. PA(i-21:0/i-15:0) + Water => DG(i-21:0/i-15:0/0:0) + Phosphate; catalyst: Lipin 2
6. Isohexadecanoyl-CoA + DG(i-21:0/i-15:0/0:0) => Coenzyme A + TG(i-21:0/i-15:0/i-16:0); catalyst: Diacylglycerol O-acyltransferase (Dgat1)

Linked pathways:
Glycolysis via Dihydroxyacetone phosphate

Proteins:
Glycerol-3-phosphate dehydrogenase [NAD(+)] (Gpd1l, D3ZAP9); Glycerol-3-phosphate acyltransferase 2, mitochondrial (Gpat2, D3ZI76); 1-acylglycerol-3-phosphate O-acyltransferase 1; Lipin 2; Diacylglycerol O-acyltransferase 1 (Dgat1, Q9ERM3)

Metabolites:
Coenzyme A; DG(i-21:0/i-15:0/0:0); Dihydroxyacetone phosphate; Glycerol 3-phosphate; Hydrogen Ion; Isoheneicosanoyl-CoA; Isohexadecanoyl-CoA; Isopentadecanoyl-CoA; LPA(i-21:0/0:0); NAD; NADH; PA(i-21:0/i-15:0); Phosphate; TG(i-21:0/i-15:0/i-16:0); Water